# Cardiolipin Biosynthesis CL(16:0/i-21:0/i-21:0/i-22:0) (SMP0209228)

Organism: Homo sapiens
Category: Metabolic

## Reactions among these elements
1. Dihydroxyacetone phosphate + NADH => Glycerol 3-phosphate + NAD; enzyme: Glycerol-3-phosphate dehydrogenase [NAD(+)], cytoplasmic (GPD1)

## Proteins
Glycerol-3-phosphate dehydrogenase [NAD(+)], cytoplasmic (GPD1, P21695); 1-Acyl-sn-glycerol-3-phosphate acyltransferase epsilon (AGPAT5, Q9NUQ2); Phosphatidate cytidylyltransferase 2 (CDS2, O95674); CDP-diacylglycerol--glycerol-3-phosphate 3-phosphatidyltransferase, mitochondrial (PGS1, Q32NB8); Phosphatidylglycerophosphatase and protein-tyrosine phosphatase 1 (PTPMT1, Q8WUK0); Cardiolipin synthase (CRLS1, Q9UJA2); Glycerol-3-phosphate acyltransferase

## Genes in the diagram
GPAM

## Metabolites
CDP-DG(i-21:0/i-22:0); Coenzyme A; Cytidine monophosphate; Cytidine triphosphate; Dihydroxyacetone phosphate; Glycerol 3-phosphate; Hydrogen Ion; Isoheneicosanoyl-CoA; LysoPA(16:0/0:0); NAD; NADH; PG(16:0/16:0); Phosphate; Pyrophosphate; Water

## Summary
Cardiolipin (CL) is an important component of the inner mitochondrial membrane where it constitutes about 20% of the total lipid composition. It is essential for the optimal function of numerous enzymes that are involved in mitochondrial energy metabolism (Wikipedia). Cardiolipin biosynthesis occurs mainly in the mitochondria, but there also exists an alternative synthesis route for CDP-diacylglycerol that takes place in the endoplasmic reticulum. This second route may supplement this pathway. All membrane-localized enzymes are coloured dark green in the image. First, dihydroxyacetone phosphate (or glycerone phosphate) from glycolysis is used by the cytosolic enzyme glycerol-3-phosphate dehydrogenase [NAD(+)] to synthesize sn-glycerol 3-phosphate. Second, the mitochondrial outer membrane enzyme glycerol-3-phosphate acyltransferase esterifies an acyl-group to the sn-1 position of sn-glycerol 3-phosphate to form 1-acyl-sn-glycerol 3-phosphate (lysophosphatidic acid or LPA). Third, the enzyme 1-acyl-sn-glycerol-3-phosphate acyltransferase converts LPA into phosphatidic acid (PA or 1,2-diacyl-sn-glycerol 3-phosphate) by esterifying an acyl-group to the sn-2 position of the glycerol backbone. PA is then transferred to the inner mitochondrial membrane to continue cardiolipin synthesis. Fourth, magnesium-dependent phosphatidate cytidylyltransferase catalyzes the conversion of PA into CDP-diacylglycerol. Fifth, CDP-diacylglycerol--glycerol-3-phosphate 3-phosphatidyltransferase synthesizes phosphatidylglycerophosphate (PGP). Sixth, phosphatidylglycerophosphatase and protein-tyrosine phosphatase dephosphorylates PGP to form phosphatidylglycerol (PG). Last, cardiolipin synthase catalyzes the synthesis of cardiolipin by transferring a phosphatidyl group from a second CDP-diacylglycerol to PG. It requires a divalent metal cation cofactor.

## References
PMID 16678169, PMID 21173190, PMID 22409430, PMID 18238778, PMID 24549054, PMID 7772607, PMID 14702039, PMID 17974005